A KEGG organism pathway
Organism: Staphylococcus aureus subsp. aureus FDAARGOS_5 (Prokaryotes > Bacteria > Bacilli > Staphylococcus)
Derived from the reference map by orthology, which does not show that the pathway is active here.

## Reactions
  L-Methionine => S-Adenosyl-L-methionine. Orthophosphate + Diphosphate + S-Adenosyl-L-methionine <=> ATP + L-Methionine + H2O (R00177, EC 2.5.1.6). Catalysed by S-adenosylmethionine synthetase: X998_1803.
  3-Dehydroshikimate => 3,5-Dehydroshikimate. 3-Dehydroshikimate + NADP+ <=> 3,5-Dehydroshikimate + NADPH + H+ (R12885, EC 1.1.1.25). Catalysed by shikimate dehydrogenase: aroE (X998_1620).

This pathway is Biosynthesis of various plant secondary metabolites - Staphylococcus aureus subsp. aureus FDAARGOS_5.
KEGG pathway sauf00999
Class: Metabolism > Biosynthesis of other secondary metabolites
